Exopolysaccharide biosynthesis - Azotobacter vinelandii CA6
KEGG pathway avd00543
Organism: Azotobacter vinelandii CA6 (Prokaryotes > Bacteria > other Gammaproteobacteria > Azotobacter)
The steps and any description are KEGG's general ones. This genome's genes are matched to them by orthology.
Class: Metabolism > Glycan biosynthesis and metabolism

Extracellular polysaccharides or exopolysaccharides (EPS) are diverse macromolecules synthesized by microorganisms and secreted into the surrounding environment. Major parts of biofilms for bacterial communities are formed by exopolysaccharides, such as colonic acid, alginate, Psl polysaccharide, poly-N-acetyl-glucosamine and vibrio polysaccharide. Other examples of EPSs include amylovoran and stewartan in plant-pathogenic bacteria, as well as industrially used xanthan.

Genes:
  alg8 (AvCA6_10960): alginate biosynthesis protein Alg8 [K19290; EC 2.4.1.33]
  alg44 (AvCA6_10950): alginate biosynthesis protein Alg44 [K19291; EC 2.4.1.33]
  algI (AvCA6_10890): Alginate O-acetyl transferase [K19294]
  algV (AvCA6_10880): Alginate biosynthesis protein AlgV [K19295]
  algF (AvCA6_10870): Alginate biosynthesis protein [K19296]
  algX (AvCA6_10910): alginate biosynthesis protein AlgX [K19293]
  cysE3 (AvCA6_20980): Serine O-acetyltransferase [K00640; EC 2.3.1.30]
  cysE2 (AvCA6_40420): Serine O-acetyltransferase [K00640; EC 2.3.1.30]
  cysE1nif (AvCA6_01650): nitrogen fixation serine O-acetyltransferase CysE1 [K00640; EC 2.3.1.30]
